Transport in Capnocytophaga gingivalis
Subsystem of 1017.4 (emmamglass/ProbioticsAndWomensHealth), a genome-scale metabolic model of Capnocytophaga gingivalis. It holds 42 reactions.
The model file names no subsystems; reactions are grouped by the subsystem or pathway that their identifiers have in BiGG, VMH, KEGG or MetaCyc, so a group may be only a fragment of its pathway.

reaction | equation | compartment | EC | gene rule | PMID
rxn47859_c: Cotransport of L-alanine and H+ | 2 L-Alanine [extracellular] + 2 H+ [extracellular] <-> 2 L-Alanine [cytosol] + 2 H+ [cytosol] | several | - | - | -
rxn08293_c: deoxyadenosine transport via diffusion (extracellular to periplasm) | Deoxyadenosine [extracellular] <-> Deoxyadenosine [cytosol] | several | - | - | -
rxn31584_c: Light_rxn_1 | 2 NADPH [cytosol] + O2 [cytosol] + 14 H+ [cytosol] -> 2 H2O [extracellular] + 2 NADP [cytosol] + 12 H+ [extracellular] | several | - | - | -
rxn34088_c: JM_Cre_733 | Citrate [extracellular] + Oxaloacetate [extracellular] + H+ [extracellular] <-> Oxaloacetate [cytosol] + H+ [cytosol] + Citrate [cytosol] | several | - | - | -
rxn18585_c: Nonpolar-Amino-Acid-Transporting Atpase | L-Tryptophan [extracellular] + H2O [extracellular] + ATP [cytosol] -> ADP [cytosol] + Phosphate [cytosol] + L-Tryptophan [cytosol] + H+ [cytosol] | several | 3.6.3.22 | - | -
rxn08317_c: deoxycytidine transport via diffusion (extracellular to periplasm) | Deoxycytidine [extracellular] <-> Deoxycytidine [cytosol] | several | - | - | -
rxn40745_c: Cotransport of L-phenylalanine and H+ | 2 L-Phenylalanine [extracellular] + 2 H+ [extracellular] <-> 2 L-Phenylalanine [cytosol] + 2 H+ [cytosol] | several | - | - | -
rxn05513_c: calcium efflux  via ABC system | H2O [extracellular] + ATP [cytosol] + Ca2+ [extracellular] <-> Ca2+ [cytosol] + ADP [cytosol] + Phosphate [cytosol] + H+ [cytosol] | several | 3.6.3.-, 3.6.3.8, 7.2.2.h | - | -
rxn10604_c: sulfate transport exchange via proton symport | Sulfite [extracellular] + H+ [extracellular] <-> H+ [cytosol] + Sulfite [cytosol] | several | - | - | -
rxn13097_c: Vitamin B6 Transport (Plasma Membrane) | Pyridoxol [extracellular] <-> Pyridoxol [cytosol] | several | - | - | -
rxn05224_c: Riboflavin permease | Riboflavin [extracellular] <-> Riboflavin [cytosol] | several | - | - | -
rxn08924_c: Mg2+-Importing Atpase | Mg [extracellular] + H2O [extracellular] + ATP [cytosol] -> ADP [cytosol] + Phosphate [cytosol] + H+ [cytosol] + Mg [cytosol] | several | 3.6.3.2, 7.2.2.m | - | -
rxn18579_c: ATP phosphohydrolase (polar-amino-acid-importing) | H2O [extracellular] + ATP [cytosol] + L-Tyrosine [extracellular] -> ADP [cytosol] + Phosphate [cytosol] + H+ [cytosol] + L-Tyrosine [cytosol] | several | 3.6.3.21 | - | -
rxn13752_c: Tetrathionate Reductase | Tetrathionate [extracellular] + methymenaquinol 7 [extracellular] <-> methylmenaquinone 7 [cytosol] + 2 H2S2O3 [cytosol] | several | - | - | -
rxn13746_c: Sulfite Reductase (methylmenaquinone) | Sulfite [extracellular] + 3 methymenaquinol 7 [extracellular] <-> 3 H2O [cytosol] + H2S [cytosol] + 3 methylmenaquinone 7 [cytosol] | several | - | - | -
rxn12811_c: sulfate transport via sodium symport | Sulfate [extracellular] + 2 Na+ [extracellular] <-> Sulfate [cytosol] + 2 Na+ [cytosol] | several | - | - | -
rxn08535_c: Fructose transport via PEP:Pyr PTS (f6p generating) (periplasm) | Phosphoenolpyruvate [cytosol] + D-Fructose [extracellular] -> Pyruvate [cytosol] + D-fructose-6-phosphate [cytosol] | several | - | - | -
rxn05168_c: Nonpolar-Amino-Acid-Transporting Atpase | L-Valine [extracellular] + H2O [extracellular] + ATP [cytosol] -> ADP [cytosol] + Phosphate [cytosol] + H+ [cytosol] + L-Valine [cytosol] | several | 3.6.3.22 | - | -
rxn05149_c: Abc-Type Manganese Permease Complex | Mn2+ [extracellular] + H2O [extracellular] + ATP [cytosol] <-> Mn2+ [cytosol] + ADP [cytosol] + Phosphate [cytosol] + H+ [cytosol] | several | 3.6.3.35, 3.A.1.15.-, 7.2.2.c | - | -
rxn05165_c: Nonpolar-Amino-Acid-Transporting Atpase | L-Proline [extracellular] + H2O [extracellular] + ATP [cytosol] -> ADP [cytosol] + Phosphate [cytosol] + H+ [cytosol] + L-Proline [cytosol] | several | 3.6.3.22 | - | -
rxn09297_c: thiamine transport via ABC system (periplasm) | Thiamin [extracellular] + H2O [extracellular] + ATP [cytosol] -> ADP [cytosol] + Phosphate [cytosol] + H+ [cytosol] + Thiamin [cytosol] | several | 7.6.2.p | - | -
rxn05145_c: Phosphate-Transporting Atpase | Phosphate [extracellular] + H2O [extracellular] + ATP [cytosol] -> ADP [cytosol] + 2 Phosphate [cytosol] + H+ [cytosol] | several | 3.6.3.27, 3.A.1.7.-, 7.3.2.1 | - | -
rxn31585_c: Light_rxn_2 | 3 ADP [cytosol] + 3 Phosphate [extracellular] + 14 H+ [extracellular] <-> 3 H2O [cytosol] + 3 ATP [cytosol] + 11 H+ [cytosol] | several | - | - | -
rxn29888_c: Folate Transport (Plasma Membrane) | Folate [extracellular] <-> Folate [cytosol] | several | - | - | -
rxn47471_c: Cotransport of L-methionine and H+ | 2 L-Methionine [extracellular] + 2 H+ [extracellular] <-> 2 L-Methionine [cytosol] + 2 H+ [cytosol] | several | - | - | -
rxn05166_c: Rxnbwi-115367.Ce | Co2+ [extracellular] + H2O [extracellular] + ATP [cytosol] <-> ADP [cytosol] + Phosphate [cytosol] + H+ [cytosol] + Co2+ [cytosol] | several | - | - | -
rxn08233_c: Chloride/Proton Antiport | 2 Cl- [extracellular] + H+ [extracellular] <-> H+ [cytosol] + 2 Cl- [cytosol] | several | - | - | -
rxn29082_c: TRANS-RXN-227.cm | Citrulline [extracellular] <-> Citrulline [cytosol] | several | - | - | -
rxn44825_c: Cotransport of L-histidine and H+ | 2 H+ [extracellular] + 2 L-Histidine [extracellular] <-> 2 H+ [cytosol] + 2 L-Histidine [cytosol] | several | - | - | -
rxn05223_c: Biotin ABC transporter | BIOT [extracellular] + H2O [extracellular] + ATP [cytosol] -> ADP [cytosol] + Phosphate [cytosol] + H+ [cytosol] + BIOT [cytosol] | several | - | - | -
rxn47074_c: Cotransport of L-cysteine and H+ | 2 H+ [extracellular] + 2 L-Cysteine [extracellular] <-> 2 H+ [cytosol] + 2 L-Cysteine [cytosol] | several | - | - | -
rxn46214_c: Cotransport of L-leucine and H+ | 2 H+ [extracellular] + 2 L-Leucine [extracellular] <-> 2 H+ [cytosol] + 2 L-Leucine [cytosol] | several | - | - | -
rxn09166_c: Pantothenate transport via diffusion (extracellular to periplasm) | PAN [extracellular] <-> PAN [cytosol] | several | - | - | -
rxn05169_c: Atp Phosphohydrolase (Polar-Amino-Acid-Importing) | L-Threonine [extracellular] + H2O [extracellular] + ATP [cytosol] -> ADP [cytosol] + Phosphate [cytosol] + H+ [cytosol] + L-Threonine [cytosol] | several | 3.6.3.21 | - | -
rxn09865_c: aspartate-glutamate peroxisomal shuttle | L-Glutamate [extracellular] + L-Aspartate [extracellular] <-> L-Glutamate [cytosol] + L-Aspartate [cytosol] | several | - | - | -
rxn42988_c: Cotransport of L-serine and H+ | 2 L-Serine [extracellular] + 2 H+ [extracellular] <-> 2 L-Serine [cytosol] + 2 H+ [cytosol] | several | - | - | -
rxn05220_c: Trans-Rxnbwi-115362.Ce.Maizeexp.Asn_Asn | L-Asparagine [extracellular] <-> L-Asparagine [cytosol] | several | - | - | -
rxn08856_c: L-lysine transport via diffusion (extracellular to periplasm) | L-Lysine [extracellular] <-> L-Lysine [cytosol] | several | - | - | -
rxn42058_c: Cotransport of L-glycine and H+ | 2 Glycine [extracellular] + 2 H+ [extracellular] <-> 2 Glycine [cytosol] + 2 H+ [cytosol] | several | - | - | -
rxn05241_c: L-Isoleucine Transport In Via Sodium Symport | L-Isoleucine [extracellular] + Na+ [extracellular] <-> L-Isoleucine [cytosol] + Na+ [cytosol] | several | - | - | -
rxn27379_c: sodium independent glutamine/arginine exchange | L-Arginine [extracellular] + L-Glutamine [extracellular] <-> L-Arginine [cytosol] + L-Glutamine [cytosol] | several | - | - | -
rxn05226_c: D-Glucose Transport Via Pep:Pyr Pts | D-Glucose [extracellular] + Phosphoenolpyruvate [cytosol] -> Pyruvate [cytosol] + D-glucose-6-phosphate [cytosol] | several | - | - | -